AGORA2 Escherichia coli BCE008 MS 13: Reactions with no subsystem
Organism: Escherichia coli BCE008 MS 13
39 reactions and 18 genes.

1. ATP synthase (four protons for one ATP), periplasmatic (ATPS4pp)
   ADP [cytosol] + 4 H+ [periplasm] + phosphate [cytosol] => ATP [cytosol] + H2O [cytosol] + 3 H+ [cytosol]

2. cytochrome oxidase bd (ubiquinol-8: 2 protons), periplasmatic (CYTBDpp)
   2 H+ [cytosol] + 0.5 O2 [cytosol] + Ubiquinol-8 [cytosol] => H2O [cytosol] + 2 H+ [periplasm] + Ubiquinone-8 [cytosol]

3. formate dehydrogenase (quinone-8: 2 protons), periplasmatic (FDH2pp)
   Formate [cytosol] + 3 H+ [cytosol] + Ubiquinone-8 [cytosol] => CO2 [cytosol] + 2 H+ [periplasm] + Ubiquinol-8 [cytosol]

4. FMNH2-dependent monooxygenase (FDMO), EC 1.14.14.5
   Reduced FMN + Isethionic acid + O2 => FMN + glycolaldehyde + H2O + H+ + Sulfite  (cytosol)
   Genes: ECBCE008MS13_RS18505
   MetaNetX MNXR82815

5. FMNH2-dependent monooxygenase (methanesulfonate) (FDMO2), EC 1.14.14.34, 1.14.14.5, 1.14.14.
   Reduced FMN + methanesulfonate + O2 => formaldehyde + FMN + H2O + H+ + Sulfite  (cytosol)
   Genes: ECBCE008MS13_RS18505
   MetaNetX MNXR82816

6. FMNH2-dependent monooxygenase (ethanesulfonate) (FDMO3)
   ethanesulfonate + Reduced FMN + O2 => Acetaldehyde + FMN + H2O + H+ + Sulfite  (cytosol)
   Genes: ECBCE008MS13_RS18505
   MetaNetX MNXR82817

7. FMNH2-dependent monooxygenase (butanesulfonate) (FDMO4), EC 1.14.14.5
   butanesulfonate + Reduced FMN + O2 => Butanal + FMN + H2O + H+ + Sulfite  (cytosol)
   Genes: ECBCE008MS13_RS18505
   MetaNetX MNXR82818

8. FMN-dependent monooxygenase (hexanesulfonate) (FDMO5)
   Reduced FMN + hexanesulfonate + O2 => FMN + H2O + H+ + hexanal + Sulfite  (cytosol)
   Genes: ECBCE008MS13_RS18505
   MetaNetX MNXR94327

9. FMNH2-dependent monooxygenase (sulfoacetate) (FDMO6)
   Reduced FMN + O2 + sulfoacetate => FMN + glyoxylate + H2O + H+ + Sulfite  (cytosol)
   Genes: ECBCE008MS13_RS18505
   MetaNetX MNXR82820

10. Fe2 NAD oxidoreductase (FE2DH)
   2 Fe2+ + H+ + NAD+ <=> 2 Fe3+ + NADH  (cytosol)
   Genes: ECBCE008MS13_RS19120
   MetaNetX MNXR7459

11. bio1
   0.0030965 10-Formyltetrahydrofolate + 0.0030965 2-Demethylmenaquinone 8 + 0.0030965 5-Methyltetrahydrofolate + 0.0030965 acyl carrier protein + 0.025011 Peptidoglycan polymer (n subunits) + 0.0030965 Adenosylcobalamin + 0.42793 L-alanine + 0.0030965 S-Adenosyl-L-methionine + 0.2467 L-arginine + 0.20083 L-asparagine + 0.20083 L-aspartate + 40.1102 ATP + 0.0030965 calcium(2+) + 0.0030965 Chloride + 0.010648 cardiolipin (tetraoctadecanoyl, n-C18:0) + 0.010648 cardiolipin (14-methyl-hexadecanoyl, anteiso-C17) + 0.010648 cardiolipin (15-methyl-hexadecanoyl, iso-C17) + 0.0030965 CoA + 0.0030965 Co2+ + 0.025011 core oligosaccharide lipid A + 0.084104 CTP + 0.0030965 Cu2+ + 0.076147 L-cysteine + 0.015796 dATP + 0.016245 dCTP + 0.016245 dGTP + DNA replication + 0.02504 dTDP-L-rhamnose + 0.015796 dTTP + 0.0030965 FAD + 0.0030965 Fe2+ + 0.0030965 Fe3+ + 0.21909 L-glutamine + 0.21909 L-glutamate + 0.50987 Glycine + 0.0030965 Reduced glutathione + 0.13541 GTP + 35.5403 H2O + 0.079264 L-histidine + 0.2418 L-isoleucine + 0.0030965 potassium + 0.02504 KDO(2)-lipid IV(A) with laurate + 0.37539 L-leucine + 0.28544 L-lysine + 0.1278 L-methionine + 0.0030965 magnesium + 0.0030965 Mn2+ + 0.0030965 Menaquinone 8 + 0.0030965 NAD+ + 0.0030965 NADP+ + 0.010648 phosphatidylethanolamine (dioctadecanoyl, n-C18:0) + 0.010648 Phosphatidylethanolamine (14-methyl-hexadecanoyl, anteiso-C17) + 0.010648 Phosphatidylethanolamine (15-methyl-hexadecanoyl, iso-C17) + 0.010648 Phosphatidylglycerol (dioctadecanoyl, n-C18:0) + 0.010648 Phosphatidylglycerol (14-methyl-hexadecanoyl, anteiso-C17) + 0.010648 Phosphatidylglycerol (15-methyl-hexadecanoyl, iso-C17) + 0.15452 L-phenylalanine + 0.0030965 Protoheme + 0.18435 L-proline + Protein biosynthesis + 0.0030965 Putrescine + 0.0030965 Pyridoxal 5-phosphate + 0.0030965 Ubiquinone-8 + 0.0030965 Riboflavin + RNA transcription + 0.17946 L-serine + 0.0030965 Siroheme + 0.0030965 sulfate + 0.0030965 Spermidine + 0.0030965 5,6,7,8-Tetrahydrofolate + 0.0030965 Thiamine diphosphate + 0.21107 L-threonine + 0.047202 L-tryptophan + 0.12068 L-tyrosine + 0.025011 Undecaprenyl diphosphate + 0.090832 UTP + 0.35223 L-valine + 0.0030965 Zinc => 0.025011 Peptidoglycan polymer (n-1 subunits) + 40 ADP + 0.0030965 apoprotein + Produced biomass + 0.0030965 Cobinamide + 0.0030965 5,6-Dimethylbenzimidazole + 40 H+ + 39.9969 phosphate + 0.4846 Diphosphate  (cytosol)

12. flavin reductase (NAD) (FLVRx), EC 1.5.1.36, 1.5.1.41
   H+ + NADH + Riboflavin => NAD+ + Reduced riboflavin  (cytosol)
   Genes: ECBCE008MS13_RS20445
   MetaNetX MNXR82867

13. frdo (FRDO), EC 1.18.1.2
   Reduced ferredoxin + NADP+ => Oxidized ferredoxin + H+ + NADPH  (cytosol)
   Genes: ECBCE008MS13_RS01820 or WP_001287031.1 or WP_001411957.1

14. hydrogen:ferredoxin oxidoreductase (HYD4), EC 1.12.7.2
   Reduced ferredoxin => Oxidized ferredoxin + Hydrogen  (cytosol)

15. hydrogenase (ubiquinone-8: 2 protons), periplasmatic (HYD1pp)
   Hydrogen [cytosol] + 2 H+ [cytosol] + Ubiquinone-8 [cytosol] => 2 H+ [periplasm] + Ubiquinol-8 [cytosol]

16. Hydrogenase (menaquinone8: 2 protons), periplasmatic (HYD2pp)
   Hydrogen [cytosol] + 2 H+ [cytosol] + Menaquinone 8 [cytosol] => 2 H+ [periplasm] + Menaquinol 8 [cytosol]

17. Cytochrome oxidase, proton pump (Menaquinol), periplasmatic (CYOmqpp)
   4 H+ [cytosol] + Menaquinol 8 [cytosol] + 0.5 O2 [cytosol] => H2O [cytosol] + 4 H+ [periplasm] + Menaquinone 8 [cytosol]

18. NADH dehydrogenase (menaquinone-8 & 0 protons) (NADH10), EC 1.6.5.3
   H+ + Menaquinone 8 + NADH => Menaquinol 8 + NAD+  (cytosol)
   Genes: ECBCE008MS13_RS17395 or WP_001410787.1 or WP_001295439.1
   MetaNetX MNXR83428

19. cytochrome oxidase bd (menaquinol-8: 2 protons), periplasmatic (CYTBD2pp)
   2 H+ [cytosol] + Menaquinol 8 [cytosol] + 0.5 O2 [cytosol] => H2O [cytosol] + 2 H+ [periplasm] + Menaquinone 8 [cytosol]

20. Dimethyl sulfoxide reductase (Menaquinol 8) (DMSOR1), EC 1.8.5.3
   Dimethyl sulfoxide + Menaquinol 8 => Dimethyl sulfide + H2O + Menaquinone 8  (cytosol)
   Genes: ECBCE008MS13_RS18700 and ECBCE008MS13_RS18705 and ECBCE008MS13_RS18695
   MetaNetX MNXR26703

21. Dimethyl sulfoxide reductase (Menaquinol), periplasmatic (DMSORmqpp)
   Dimethyl sulfoxide [periplasm] + Menaquinol 8 [cytosol] => Dimethyl sulfide [periplasm] + H2O [periplasm] + Menaquinone 8 [cytosol]

22. Ammonia-forming cytochrome c nitrite reductase, periplasmic (Menaquinol), periplasmatic (NO2rPmqpp)
   2 H+ [periplasm] + 3 Menaquinol 8 [cytosol] + Nitrite [periplasm] => 2 H2O [periplasm] + 3 Menaquinone 8 [cytosol] + Ammonium [periplasm]

23. Nitrate reductase (Menaquinol-8), periplasmatic (NO3R2pp)
   2 H+ [cytosol] + Menaquinol 8 [cytosol] + Nitrate [cytosol] => H2O [cytosol] + 2 H+ [periplasm] + Menaquinone 8 [cytosol] + Nitrite [cytosol]

24. Cytochrome c nitrite reductase (NTRIR5), EC 1.7.2.2
   6 Ferricytochrome c + 2 H2O + Ammonium <=> 6 Ferrocytochrome C + 8 H+ + Nitrite  (cytosol)
   Genes: ECBCE008MS13_RS01055
   MetaNetX MNXR93873

25. Respiratory nitrate reductase, periplasmic (Menaquinol), periplasmatic (NO3rPmqpp)
   Menaquinol 8 [cytosol] + Nitrate [periplasm] => H2O [periplasm] + Menaquinone 8 [cytosol] + Nitrite [periplasm]

26. Ammonia-forming cytochrome c nitrite reductase, periplasmic (Ubiquinol), periplasmatic (NO2rPuqpp)
   2 H+ [periplasm] + Nitrite [periplasm] + 3 Ubiquinol-8 [cytosol] => 2 H2O [periplasm] + Ammonium [periplasm] + 3 Ubiquinone-8 [cytosol]

27. Trimethylamine N-oxide reductase (menaquinol 8) (TMAOR1), EC 1.6.6.9
   H+ + Menaquinol 8 + Trimethylamine N-oxide => H2O + Menaquinone 8 + trimethylamine  (cytosol)
   Genes: ECBCE008MS13_RS18695 and ECBCE008MS13_RS18705 and ECBCE008MS13_RS18700
   MetaNetX MNXR26708

28. Trimethylamine N-oxide reductase menaquinol 8 (extracellular) irreversible, periplasmatic (TMAOR1epp)
   H+ [periplasm] + Menaquinol 8 [cytosol] + Trimethylamine N-oxide [periplasm] => H2O [periplasm] + Menaquinone 8 [cytosol] + trimethylamine [periplasm]

29. Trimethylamine N-oxide reductase demethylmenaquinol 8 (extracellular), periplasmatic (TMAOR2epp)
   2-Demethylmenaquinol 8 [cytosol] + H+ [periplasm] + Trimethylamine N-oxide [periplasm] <=> 2-Demethylmenaquinone 8 [cytosol] + H2O [periplasm] + trimethylamine [periplasm]

30. Hydrogenase (Demethylmenaquinone-8: 2 protons) (HYD3), EC 1.12.99.6
   2-Demethylmenaquinone 8 + Hydrogen => 2-Demethylmenaquinol 8  (cytosol)
   Genes: (ECBCE008MS13_RS06630 or ECBCE008MS13_RS18030) and (ECBCE008MS13_RS06615 or ECBCE008MS13_RS18035)
   MetaNetX MNXR69268

31. Dimethyl sulfoxide reductase (Demethylmenaquinol 8) (DMSOR2), EC 1.8.5.3
   2-Demethylmenaquinol 8 + Dimethyl sulfoxide => 2-Demethylmenaquinone 8 + Dimethyl sulfide + H2O  (cytosol)
   Genes: ECBCE008MS13_RS18695 and ECBCE008MS13_RS18705 and ECBCE008MS13_RS18700
   MetaNetX MNXR26772

32. NADH dehydrogenase (demethylmenaquinone-8 & 0 protons) (NADH9), EC 1.6.5.3
   2-Demethylmenaquinone 8 + H+ + NADH => 2-Demethylmenaquinol 8 + NAD+  (cytosol)
   Genes: WP_001410787.1 or ECBCE008MS13_RS17395 or WP_001295439.1
   MetaNetX MNXR26765

33. Dimethyl sulfoxide reductase (2-demethylmenaquinone), periplasmatic (DMSORdmqpp)
   2-Demethylmenaquinol 8 [cytosol] + Dimethyl sulfoxide [periplasm] => 2-Demethylmenaquinone 8 [cytosol] + Dimethyl sulfide [periplasm] + H2O [periplasm]

34. Trimethylamine N-oxide reductase (demethylmenaquinol 8) (TMAOR2), EC 1.6.6.9
   2-Demethylmenaquinol 8 + H+ + Trimethylamine N-oxide => 2-Demethylmenaquinone 8 + H2O + trimethylamine  (cytosol)
   Genes: ECBCE008MS13_RS18695 and ECBCE008MS13_RS18705 and ECBCE008MS13_RS18700
   MetaNetX MNXR26771

35. NADH dehydrogenase (ubiquinone-8 ) (NADH5), EC 1.6.5.3
   H+ + NADH + Ubiquinone-8 => NAD+ + Ubiquinol-8  (cytosol)
   Genes: WP_001295439.1 or WP_001410787.1 or ECBCE008MS13_RS17395
   MetaNetX MNXR83430

36. NADH dehydrogenase (ubiquinone-8 & 3.5 protons), periplasmatic (NADH6pp)
   4.5 H+ [cytosol] + NADH [cytosol] + Ubiquinone-8 [cytosol] => 3.5 H+ [periplasm] + NAD+ [cytosol] + Ubiquinol-8 [cytosol]

37. Nitrate reductase (Ubiquinol-8), periplasmatic (NO3R1pp)
   2 H+ [cytosol] + Nitrate [cytosol] + Ubiquinol-8 [cytosol] => H2O [cytosol] + 2 H+ [periplasm] + Nitrite [cytosol] + Ubiquinone-8 [cytosol]

38. Respiratory nitrate reductase, periplasmic (Ubiquinol), periplasmatic (NO3rPuqpp)
   Nitrate [periplasm] + Ubiquinol-8 [cytosol] => H2O [periplasm] + Nitrite [periplasm] + Ubiquinone-8 [cytosol]

39. sn-glycerol 3-phosphate:quinone oxidoreductase (SNG3PQOR)
   Glycerol 3-phosphate + Chinone <=> Dihydroxyacetone phosphate + Hydroquinone  (cytosol)
   Genes: WP_001411467.1